Arachidonic acid metabolism in Thermodesulfobium narugense DSM 14796
Subsystem of Path2Models BMID000000140601, a genome-scale metabolic model of Thermodesulfobium narugense DSM 14796. It holds 1 reaction and 2 genes.
The model assigns no subsystems; reactions are grouped by the KEGG pathway of their KEGG reaction, so a group may be only a fragment of its pathway. Arrows are two-way because the pipeline did not curate directions.

reaction | equation | compartment | EC | gene rule | PMID
MNXR59551_i: (5-Glutamyl)-peptide:amino-acid 5-glutamyltransferase | H(+) + an L-amino acid + leukotriene C4 <-> 5-L-glutamyl amino acid + leukotriene D4 | intracellular | 2.3.2.2 | Thena_0049 or MetaCyc_GH4R_49_MONOMER | -